# Metabolic pathways - Dehalococcoides mccartyi 195 (part 1 of 3)
KEGG pathway det01100
Organism: Dehalococcoides mccartyi 195 (Prokaryotes > Bacteria > Chloroflexota > Dehalococcoides)
Genes are placed on KEGG's reference pathway by orthology. The organism may not use every step.
Class: Pathway map

[Valine/isoleucine biosynthesis, pyruvate => valine / 2-oxobutanoate => isoleucine (module M00019, complete in this genome)]
Step 1: Pyruvate <=> (S)-2-Acetolactate. (S)-2-Acetolactate + CO2 <=> 2 Pyruvate (R00226, EC 2.2.1.6). Catalysed by acetolactate synthase I/II/III large subunit: ilvB (DET0833); acetolactate synthase I/III small subunit: ilvN (DET0832).
Step 2: (S)-2-Acetolactate <=> 3-Hydroxy-3-methyl-2-oxobutanoic acid (R05071, EC 1.1.1.86). Catalysed by ketol-acid reductoisomerase: ilvC (DET0831).
Step 3: 3-Hydroxy-3-methyl-2-oxobutanoic acid => (R)-2,3-Dihydroxy-3-methylbutanoate. (R)-2,3-Dihydroxy-3-methylbutanoate + NADP+ <=> 3-Hydroxy-3-methyl-2-oxobutanoic acid + NADPH + H+ (R04440, EC 1.1.1.86). Catalysed by ketol-acid reductoisomerase: ilvC.
Alternative to steps 2-3: (S)-2-Acetolactate => (R)-2,3-Dihydroxy-3-methylbutanoate. (R)-2,3-Dihydroxy-3-methylbutanoate + NADP+ <=> (S)-2-Acetolactate + NADPH + H+ (R04439, EC 1.1.1.86). Catalysed by ketol-acid reductoisomerase: ilvC.
Step 4: (R)-2,3-Dihydroxy-3-methylbutanoate <=> 3-Methyl-2-oxobutanoic acid. (R)-2,3-Dihydroxy-3-methylbutanoate <=> 3-Methyl-2-oxobutanoic acid + H2O (R04441, EC 4.2.1.9). Catalysed by dihydroxy-acid dehydratase: ilvD (DET0834).
Step 5: 3-Methyl-2-oxobutanoic acid <=> L-Valine. L-Valine + 2-Oxoglutarate <=> 3-Methyl-2-oxobutanoic acid + L-Glutamate (R01214, EC 2.6.1.42). Catalysed by branched-chain amino acid aminotransferase: ilvE (DET0009).
Step 6: New starting compound: 2-Oxobutanoate <=> (S)-2-Aceto-2-hydroxybutanoate. Pyruvate + 2-Oxobutanoate <=> (S)-2-Aceto-2-hydroxybutanoate + CO2 (R08648, EC 2.2.1.6). Catalysed by acetolactate synthase I/II/III large subunit: ilvB; acetolactate synthase I/III small subunit: ilvN.
Step 7: (S)-2-Aceto-2-hydroxybutanoate <=> (R)-3-Hydroxy-3-methyl-2-oxopentanoate (R05069, EC 1.1.1.86). Catalysed by ketol-acid reductoisomerase: ilvC.
Step 8: (R)-3-Hydroxy-3-methyl-2-oxopentanoate => (R)-2,3-Dihydroxy-3-methylpentanoate. (R)-2,3-Dihydroxy-3-methylpentanoate + NADP+ <=> (R)-3-Hydroxy-3-methyl-2-oxopentanoate + NADPH + H+ (R05068, EC 1.1.1.86). Catalysed by ketol-acid reductoisomerase: ilvC.
Step 9: (R)-2,3-Dihydroxy-3-methylpentanoate <=> (S)-3-Methyl-2-oxopentanoic acid. (R)-2,3-Dihydroxy-3-methylpentanoate <=> (S)-3-Methyl-2-oxopentanoic acid + H2O (R05070, EC 4.2.1.9). Catalysed by dihydroxy-acid dehydratase: ilvD.
Step 10: (S)-3-Methyl-2-oxopentanoic acid <=> L-Isoleucine. L-Isoleucine + 2-Oxoglutarate <=> (S)-3-Methyl-2-oxopentanoic acid + L-Glutamate (R02199, EC 2.6.1.42). Catalysed by branched-chain amino acid aminotransferase: ilvE.

[Cobalamin biosynthesis, cobyrinate a,c-diamide => cobalamin (module M00122, complete in this genome)]
Step 1: Cob(II)yrinate a,c diamide <=> Adenosyl cobyrinate a,c diamide. 2 ATP + 2 Cob(II)yrinate a,c diamide + [Reduced NADPH---hemoprotein reductase] <=> 2 Triphosphate + 2 Adenosyl cobyrinate a,c diamide + [Oxidized NADPH---hemoprotein reductase] (R12184, EC 2.5.1.17). Catalysed by cob(I)alamin adenosyltransferase: cobA-1 (DET0245), cobA-2 (DET1139), cobA-3 (DET1224).
Step 2: Adenosyl cobyrinate a,c diamide <=> Adenosyl cobyrinate hexaamide. Adenosyl cobyrinate a,c diamide + 4 L-Glutamine + 4 ATP + 4 H2O <=> Adenosyl cobyrinate hexaamide + 4 L-Glutamate + 4 Orthophosphate + 4 ADP (R05225, EC 6.3.5.10). Catalysed by adenosylcobyric acid synthase: cobQ (DET0936).
Step 3: Adenosyl cobyrinate hexaamide <=> Adenosyl cobinamide. ATP + Adenosyl cobyrinate hexaamide + (R)-1-Aminopropan-2-ol <=> ADP + Orthophosphate + Adenosyl cobinamide (R07302, EC 6.3.1.10). Catalysed by adenosylcobinamide-phosphate synthase: cobD-1 (DET0246), cobD-2 (DET0654), cobD-3 (DET0688), cobD-4 (DET1138).
Step 4: Adenosyl cobinamide <=> Adenosyl cobinamide phosphate. Adenosyl cobinamide + ATP <=> Adenosyl cobinamide phosphate + ADP (R05221, EC 2.7.1.156). Catalysed by adenosylcobinamide kinase / adenosylcobinamide-phosphate guanylyltransferase: cobU-1 (DET0660), cobU-2 (DET0694). Alternatively: Adenosyl cobinamide + GTP <=> Adenosyl cobinamide phosphate + GDP (R06558, EC 2.7.1.156). Catalysed by adenosylcobinamide kinase / adenosylcobinamide-phosphate guanylyltransferase: cobU-1, cobU-2.
Alternative to steps 3-4: Adenosyl cobyrinate hexaamide <=> Adenosyl cobinamide phosphate. Adenosyl cobyrinate hexaamide + D-1-Aminopropan-2-ol O-phosphate + ATP <=> Adenosyl cobinamide phosphate + ADP + Orthophosphate (R06529, EC 6.3.1.10). Catalysed by adenosylcobinamide-phosphate synthase: cobD-1, cobD-2, cobD-3, cobD-4.
Step 5: Adenosyl cobinamide phosphate <=> Adenosine-GDP-cobinamide. Adenosyl cobinamide phosphate + GTP <=> Adenosine-GDP-cobinamide + Diphosphate (R05222, EC 2.7.7.62). Catalysed by adenosylcobinamide kinase / adenosylcobinamide-phosphate guanylyltransferase: cobU-1, cobU-2.
Step 6: New starting compound: Dimethylbenzimidazole <=> N1-(5-Phospho-alpha-D-ribosyl)-5,6-dimethylbenzimidazole. Nicotinate D-ribonucleotide + Dimethylbenzimidazole <=> Nicotinate + N1-(5-Phospho-alpha-D-ribosyl)-5,6-dimethylbenzimidazole + H+ (R04148, EC 2.4.2.21). Catalysed by nicotinate-nucleotide--dimethylbenzimidazole phosphoribosyltransferase: cobT-1 (DET0657), cobT-2 (DET0691).
Step 7: N1-(5-Phospho-alpha-D-ribosyl)-5,6-dimethylbenzimidazole <=> alpha-Ribazole. N1-(5-Phospho-alpha-D-ribosyl)-5,6-dimethylbenzimidazole + H2O <=> alpha-Ribazole + Orthophosphate (R04594, EC 3.1.3.73). Catalysed by alpha-ribazole phosphatase: DET0659, DET0693.
Step 8: Adenosine-GDP-cobinamide + alpha-Ribazole <=> Cobamide coenzyme. Cobamide coenzyme + GMP <=> Adenosine-GDP-cobinamide + alpha-Ribazole (R05223, EC 2.7.8.26). Catalysed by adenosylcobinamide-GDP ribazoletransferase: cobS-1 (DET0658), cobS-2 (DET0692).

[Lysine biosynthesis, DAP aminotransferase pathway, aspartate => lysine (module M00527, complete in this genome)]
Step 1: L-Aspartate <=> 4-Phospho-L-aspartate. ATP + L-Aspartate <=> ADP + 4-Phospho-L-aspartate (R00480, EC 2.7.2.4). Catalysed by aspartate kinase: metL (DET1633).
Step 2: 4-Phospho-L-aspartate <=> L-Aspartate 4-semialdehyde. L-Aspartate 4-semialdehyde + Orthophosphate + NADP+ <=> 4-Phospho-L-aspartate + NADPH + H+ (R02291, EC 1.2.1.11). Catalysed by aspartate-semialdehyde dehydrogenase: asd (DET0972).
Step 3: L-Aspartate 4-semialdehyde <=> (2S,4S)-4-Hydroxy-2,3,4,5-tetrahydrodipicolinate. L-Aspartate 4-semialdehyde + Pyruvate <=> (2S,4S)-4-Hydroxy-2,3,4,5-tetrahydrodipicolinate + H2O (R10147, EC 4.3.3.7). Catalysed by 4-hydroxy-tetrahydrodipicolinate synthase: dapA (DET0973).
Step 4: (2S,4S)-4-Hydroxy-2,3,4,5-tetrahydrodipicolinate <=> 2,3,4,5-Tetrahydrodipicolinate. 2,3,4,5-Tetrahydrodipicolinate + NAD+ + H2O <=> (2S,4S)-4-Hydroxy-2,3,4,5-tetrahydrodipicolinate + NADH + H+ (R04198, EC 1.17.1.8). Catalysed by 4-hydroxy-tetrahydrodipicolinate reductase: dapB (DET0971). Alternatively: 2,3,4,5-Tetrahydrodipicolinate + NADP+ + H2O <=> (2S,4S)-4-Hydroxy-2,3,4,5-tetrahydrodipicolinate + NADPH + H+ (R04199, EC 1.17.1.8). Catalysed by 4-hydroxy-tetrahydrodipicolinate reductase: dapB.
Step 5: 2,3,4,5-Tetrahydrodipicolinate <=> LL-2,6-Diaminoheptanedioate. LL-2,6-Diaminoheptanedioate + 2-Oxoglutarate <=> 2,3,4,5-Tetrahydrodipicolinate + L-Glutamate + H2O (R07613, EC 2.6.1.83). Catalysed by LL-diaminopimelate aminotransferase: DET0739.
Step 6: LL-2,6-Diaminoheptanedioate <=> meso-2,6-Diaminoheptanedioate (R02735, EC 5.1.1.7). Catalysed by diaminopimelate epimerase: dapF (DET0740).
Step 7: meso-2,6-Diaminoheptanedioate <=> L-Lysine. meso-2,6-Diaminoheptanedioate <=> L-Lysine + CO2 (R00451, EC 4.1.1.20). Catalysed by diaminopimelate decarboxylase: lysA (DET0534).

[Tryptophan biosynthesis, chorismate => tryptophan (module M00023, complete in this genome)]
Step 1: Chorismate <=> Anthranilate. Chorismate + Ammonia <=> Anthranilate + Pyruvate + H2O (R00985, EC 4.1.3.27). Catalysed by anthranilate synthase component I: trpE (DET1481); anthranilate synthase component II: trpG (DET1482). Alternatively: Chorismate + L-Glutamine <=> Anthranilate + Pyruvate + L-Glutamate (R00986, EC 4.1.3.27). Catalysed by anthranilate synthase component I: trpE; anthranilate synthase component II: trpG.
Step 2: Anthranilate <=> N-(5-Phospho-D-ribosyl)anthranilate. N-(5-Phospho-D-ribosyl)anthranilate + Diphosphate <=> Anthranilate + 5-Phospho-alpha-D-ribose 1-diphosphate (R01073, EC 2.4.2.18). Catalysed by anthranilate phosphoribosyltransferase: trpD-1 (DET0126), trpD-2 (DET1483).
Step 3: N-(5-Phospho-D-ribosyl)anthranilate <=> 1-(2-Carboxyphenylamino)-1-deoxy-D-ribulose 5-phosphate (R03509, EC 5.3.1.24). Catalysed by phosphoribosylanthranilate isomerase: trpF (DET1485).
Step 4: 1-(2-Carboxyphenylamino)-1-deoxy-D-ribulose 5-phosphate <=> Indoleglycerol phosphate. 1-(2-Carboxyphenylamino)-1-deoxy-D-ribulose 5-phosphate <=> Indoleglycerol phosphate + CO2 + H2O (R03508, EC 4.1.1.48). Catalysed by indole-3-glycerol phosphate synthase: trpC (DET1484).
Step 5: Indoleglycerol phosphate <=> L-Tryptophan. L-Serine + Indoleglycerol phosphate <=> L-Tryptophan + D-Glyceraldehyde 3-phosphate + H2O (R02722, EC 4.2.1.20). Catalysed by tryptophan synthase alpha chain: trpA (DET1488); tryptophan synthase beta chain: trpB (DET1487); tryptophan synthase beta chain: DET1035.

[Ornithine biosynthesis, glutamate => ornithine (module M00028, complete in this genome)]
Step 1: L-Glutamate <=> N-Acetyl-L-glutamate. Acetyl-CoA + L-Glutamate <=> CoA + N-Acetyl-L-glutamate (R00259, EC 2.3.1.1). Catalysed by amino-acid N-acetyltransferase: DET0457; glutamate N-acetyltransferase / amino-acid N-acetyltransferase: argJ (DET1256).
Step 2: N-Acetyl-L-glutamate <=> N-Acetyl-L-glutamate 5-phosphate. ATP + N-Acetyl-L-glutamate <=> ADP + N-Acetyl-L-glutamate 5-phosphate (R02649, EC 2.7.2.8). Catalysed by acetylglutamate kinase: argB (DET1257).
Step 3: N-Acetyl-L-glutamate 5-phosphate <=> N-Acetyl-L-glutamate 5-semialdehyde. N-Acetyl-L-glutamate 5-semialdehyde + Orthophosphate + NADP+ <=> N-Acetyl-L-glutamate 5-phosphate + NADPH + H+ (R03443, EC 1.2.1.38). Catalysed by N-acetyl-gamma-glutamyl-phosphate reductase: argC (DET1626).
Step 4: N-Acetyl-L-glutamate 5-semialdehyde <=> N-Acetylornithine. N-Acetylornithine + 2-Oxoglutarate <=> N-Acetyl-L-glutamate 5-semialdehyde + L-Glutamate (R02283, EC 2.6.1.11). Catalysed by acetylornithine/N-succinyldiaminopimelate aminotransferase: argD (DET1258).
Step 5: N-Acetylornithine <=> L-Ornithine. N-Acetylornithine + L-Glutamate <=> L-Ornithine + N-Acetyl-L-glutamate (R02282, EC 2.3.1.35). Catalysed by glutamate N-acetyltransferase / amino-acid N-acetyltransferase: argJ.

[Guanine ribonucleotide biosynthesis, IMP => GDP,GTP (module M00050, complete in this genome)]
Step 1: IMP <=> Xanthosine 5'-phosphate. IMP + NAD+ + H2O <=> Xanthosine 5'-phosphate + NADH + H+ (R01130, EC 1.1.1.205). Catalysed by IMP dehydrogenase: DET0384.
Step 2: Xanthosine 5'-phosphate <=> GMP. ATP + Xanthosine 5'-phosphate + Ammonia <=> AMP + Diphosphate + GMP (R01230, EC 6.3.5.2). Catalysed by GMP synthase (glutamine-hydrolysing): guaA (DET0836). Alternatively: ATP + Xanthosine 5'-phosphate + L-Glutamine + H2O <=> AMP + Diphosphate + GMP + L-Glutamate (R01231, EC 6.3.5.2). Catalysed by GMP synthase (glutamine-hydrolysing): guaA.
Step 3: GMP <=> GDP. ATP + GMP <=> ADP + GDP (R00332, EC 2.7.4.8). Catalysed by guanylate kinase: gmk (DET0035).
Step 4: GDP <=> GTP. ATP + GDP <=> ADP + GTP (R00330, EC 2.7.4.6). Catalysed by nucleoside-diphosphate kinase: ndk (DET0394).

[Pyrimidine ribonucleotide biosynthesis, UMP => UDP/UTP,CDP/CTP (module M00052, complete in this genome)]
Step 1: UMP <=> UDP. ATP + UMP <=> ADP + UDP (R00158, EC 2.7.4.22). Catalysed by uridylate kinase: pyrH (DET0375).
Step 2: UDP <=> UTP. ATP + UDP <=> ADP + UTP (R00156, EC 2.7.4.6). Catalysed by nucleoside-diphosphate kinase: ndk.
Step 3: UTP <=> CTP. ATP + UTP + Ammonia <=> ADP + Orthophosphate + CTP (R00571, EC 6.3.4.2). Catalysed by CTP synthase: pyrG (DET1410). Alternatively: ATP + UTP + L-Glutamine + H2O <=> ADP + Orthophosphate + CTP + L-Glutamate (R00573, EC 6.3.4.2). Catalysed by CTP synthase: pyrG.
Step 4: CTP <=> CDP. ATP + CDP <=> ADP + CTP (R00570, EC 2.7.4.6). Catalysed by nucleoside-diphosphate kinase: ndk.

[Pentose phosphate pathway, non-oxidative phase, fructose-6P => ribose-5P (module M00007, complete in this genome)]
Step 1: D-Fructose 6-phosphate + D-Glyceraldehyde 3-phosphate <=> D-Erythrose 4-phosphate + D-Xylulose 5-phosphate (R01067, EC 2.2.1.1). Catalysed by transketolase: tkt-1 (DET0644), tkt-2 (DET0678).
Step 2: D-Erythrose 4-phosphate + D-Fructose 6-phosphate <=> Sedoheptulose 7-phosphate + D-Glyceraldehyde 3-phosphate. Sedoheptulose 7-phosphate + D-Glyceraldehyde 3-phosphate <=> D-Erythrose 4-phosphate + D-Fructose 6-phosphate (R08575, EC 2.2.1.2). Catalysed by transaldolase: DET1409.
Step 3: Sedoheptulose 7-phosphate + D-Glyceraldehyde 3-phosphate <=> D-Ribose 5-phosphate + D-Xylulose 5-phosphate (R01641, EC 2.2.1.1). Catalysed by transketolase: tkt-1, tkt-2.
Step 4: D-Xylulose 5-phosphate <=> D-Ribulose 5-phosphate. D-Ribulose 5-phosphate <=> D-Xylulose 5-phosphate (R01529, EC 5.1.3.1). Catalysed by ribulose-phosphate 3-epimerase: DET0642, DET0676.
Step 5: D-Ribulose 5-phosphate <=> D-Ribose 5-phosphate. D-Ribose 5-phosphate <=> D-Ribulose 5-phosphate (R01056, EC 5.3.1.6). Catalysed by ribose 5-phosphate isomerase B: DET0643, DET0677.

[Coenzyme A biosynthesis, pantothenate => CoA (module M00120, complete in this genome)]
Step 1: Pantothenate <=> D-4'-Phosphopantothenate. ATP + Pantothenate <=> ADP + D-4'-Phosphopantothenate (R03018, EC 2.7.1.33). Catalysed by type III pantothenate kinase: DET0428.
Step 2: D-4'-Phosphopantothenate <=> (R)-4'-Phosphopantothenoyl-L-cysteine. CTP + D-4'-Phosphopantothenate + L-Cysteine <=> CMP + Diphosphate + (R)-4'-Phosphopantothenoyl-L-cysteine (R04231, EC 6.3.2.5). Catalysed by phosphopantothenoylcysteine decarboxylase / phosphopantothenate---cysteine ligase: coaBC (DET0429).
Step 3: (R)-4'-Phosphopantothenoyl-L-cysteine <=> Pantetheine 4'-phosphate. (R)-4'-Phosphopantothenoyl-L-cysteine <=> Pantetheine 4'-phosphate + CO2 (R03269, EC 4.1.1.36). Catalysed by phosphopantothenoylcysteine decarboxylase / phosphopantothenate---cysteine ligase: coaBC.
Step 4: Pantetheine 4'-phosphate <=> Dephospho-CoA. ATP + Pantetheine 4'-phosphate <=> Diphosphate + Dephospho-CoA (R03035, EC 2.7.7.3). Catalysed by pantetheine-phosphate adenylyltransferase: coaD (DET0190).
Step 5: Dephospho-CoA <=> CoA. ATP + Dephospho-CoA <=> ADP + CoA (R00130, EC 2.7.1.24). Catalysed by dephospho-CoA kinase: coaE (DET1323).

[Adenine ribonucleotide biosynthesis, IMP => ADP,ATP (module M00049, complete in this genome)]
Step 1: IMP <=> N6-(1,2-Dicarboxyethyl)-AMP. GTP + IMP + L-Aspartate <=> GDP + Orthophosphate + N6-(1,2-Dicarboxyethyl)-AMP (R01135, EC 6.3.4.4). Catalysed by adenylosuccinate synthase: purA (DET0976).
Step 2: N6-(1,2-Dicarboxyethyl)-AMP <=> AMP. N6-(1,2-Dicarboxyethyl)-AMP <=> Fumarate + AMP (R01083, EC 4.3.2.2). Catalysed by adenylosuccinate lyase: purB (DET0840).
Step 3: AMP <=> ADP. ATP + AMP <=> 2 ADP (R00127, EC 2.7.4.3). Catalysed by adenylate kinase: adk (DET0495).
Step 4: ADP <=> ATP. ATP + NDP <=> ADP + Nucleoside triphosphate (R00331, EC 2.7.4.6). Catalysed by nucleoside-diphosphate kinase: ndk.

[C1-unit interconversion, prokaryotes (module M00140, complete in this genome)]
Step 1: Tetrahydrofolate <=> 5,10-Methylenetetrahydrofolate. 5,10-Methylenetetrahydrofolate + Glycine + H2O <=> Tetrahydrofolate + L-Serine (R00945, EC 2.1.2.1). Catalysed by glycine hydroxymethyltransferase: glyA (DET0436).
Step 2: 5,10-Methylenetetrahydrofolate <=> 5,10-Methenyltetrahydrofolate. 5,10-Methylenetetrahydrofolate + NADP+ <=> 5,10-Methenyltetrahydrofolate + NADPH (R01220, EC 1.5.1.5). Catalysed by methylenetetrahydrofolate dehydrogenase (NADP+) / methenyltetrahydrofolate cyclohydrolase: folD-1 (DET0668), folD-2 (DET0702).
Step 3: 5,10-Methenyltetrahydrofolate <=> 10-Formyltetrahydrofolate. 5,10-Methenyltetrahydrofolate + H2O <=> 10-Formyltetrahydrofolate + H+ (R01655, EC 3.5.4.9). Catalysed by methylenetetrahydrofolate dehydrogenase (NADP+) / methenyltetrahydrofolate cyclohydrolase: folD-1, folD-2.
Step 4: 10-Formyltetrahydrofolate <=> Tetrahydrofolate. Tetrahydrofolate + Formate + ATP <=> ADP + Orthophosphate + 10-Formyltetrahydrofolate (R00943, EC 6.3.4.3). Catalysed by formate--tetrahydrofolate ligase: fhs-1 (DET0671), fhs-2 (DET0705).

[Leucine biosynthesis, 2-oxoisovalerate => 2-oxoisocaproate (module M00432, complete in this genome)]
Step 1: 3-Methyl-2-oxobutanoic acid + Acetyl-CoA <=> alpha-Isopropylmalate. alpha-Isopropylmalate + CoA <=> Acetyl-CoA + 3-Methyl-2-oxobutanoic acid + H2O (R01213, EC 2.3.3.13). Catalysed by 2-isopropylmalate synthase: DET0825, leuA (DET0830).
Step 2: alpha-Isopropylmalate => (2R,3S)-3-Isopropylmalate. alpha-Isopropylmalate <=> 2-Isopropylmaleate + H2O (R03968, EC 4.2.1.33). Catalysed by 3-isopropylmalate/(R)-2-methylmalate dehydratase large subunit: DET0448, leuC (DET0828); 3-isopropylmalate/(R)-2-methylmalate dehydratase small subunit: DET0449, leuD (DET0827). Then: (2R,3S)-3-Isopropylmalate <=> 2-Isopropylmaleate + H2O (R04001, EC 4.2.1.33). Catalysed by 3-isopropylmalate/(R)-2-methylmalate dehydratase large subunit: DET0448, leuC; 3-isopropylmalate/(R)-2-methylmalate dehydratase small subunit: DET0449, leuD.
Step 3: (2R,3S)-3-Isopropylmalate <=> 4-Methyl-2-oxopentanoate. (2R,3S)-3-Isopropylmalate + NAD+ <=> (2S)-2-Isopropyl-3-oxosuccinate + NADH + H+ (R04426, EC 1.1.1.85). Catalysed by 3-isopropylmalate dehydrogenase: leuB (DET0826). Then: 4-Methyl-2-oxopentanoate + CO2 <=> (2S)-2-Isopropyl-3-oxosuccinate (R01652). Non-enzymatic.

[UDP-GlcNAc biosynthesis, prokaryotes, Fru-6P => UDP-GlcNAc (module M00909, complete in this genome)]
Step 1: D-Fructose 6-phosphate <=> D-Glucosamine 6-phosphate. L-Glutamine + D-Fructose 6-phosphate <=> L-Glutamate + D-Glucosamine 6-phosphate (R00768, EC 2.6.1.16). Catalysed by glutamine---fructose-6-phosphate transaminase (isomerizing): glmS (DET0531).
Step 2: D-Glucosamine 6-phosphate <=> alpha-D-Glucosamine 1-phosphate. alpha-D-Glucosamine 1-phosphate <=> D-Glucosamine 6-phosphate (R02060, EC 5.4.2.10). Catalysed by phosphoglucosamine mutase: DET0528.
Step 3: alpha-D-Glucosamine 1-phosphate <=> N-Acetyl-alpha-D-glucosamine 1-phosphate. Acetyl-CoA + alpha-D-Glucosamine 1-phosphate <=> CoA + N-Acetyl-alpha-D-glucosamine 1-phosphate (R05332, EC 2.3.1.157). Catalysed by UDP-N-acetylglucosamine diphosphorylase / glucose-1-phosphate thymidylyltransferase / UDP-N-acetylgalactosamine diphosphorylase / glucosamine-1-phosphate N-acetyltransferase / galactosamine-1-phosphate N-acetyltransferase: DET0529.
Step 4: N-Acetyl-alpha-D-glucosamine 1-phosphate <=> UDP-N-acetyl-alpha-D-glucosamine. UTP + N-Acetyl-alpha-D-glucosamine 1-phosphate <=> Diphosphate + UDP-N-acetyl-alpha-D-glucosamine (R00416, EC 2.7.7.23). Catalysed by UDP-N-acetylglucosamine diphosphorylase / glucose-1-phosphate thymidylyltransferase / UDP-N-acetylgalactosamine diphosphorylase / glucosamine-1-phosphate N-acetyltransferase / galactosamine-1-phosphate N-acetyltransferase: DET0529.

[Proline biosynthesis, glutamate => proline (module M00015, complete in this genome)]
Step 1: L-Glutamate <=> L-Glutamyl 5-phosphate. ATP + L-Glutamate <=> ADP + L-Glutamyl 5-phosphate (R00239, EC 2.7.2.11). Catalysed by glutamate 5-kinase: proB (DET1282).
Step 2: L-Glutamyl 5-phosphate <=> L-Glutamate 5-semialdehyde. L-Glutamate 5-semialdehyde + Orthophosphate + NADP+ <=> L-Glutamyl 5-phosphate + NADPH + H+ (R03313, EC 1.2.1.41). Catalysed by glutamate-5-semialdehyde dehydrogenase: proA (DET1288).
Step 3: L-Glutamate 5-semialdehyde <=> (S)-1-Pyrroline-5-carboxylate. L-Glutamate 5-semialdehyde <=> (S)-1-Pyrroline-5-carboxylate + H2O (R03314). Non-enzymatic.
Step 4: (S)-1-Pyrroline-5-carboxylate <=> L-Proline. L-Proline + NADP+ <=> (S)-1-Pyrroline-5-carboxylate + NADPH + H+ (R01251, EC 1.5.1.2). Catalysed by pyrroline-5-carboxylate reductase: proC (DET0193).

[Arginine biosynthesis, ornithine => arginine (module M00844, complete in this genome)]
Step 1: Carbamoyl phosphate + L-Ornithine <=> L-Citrulline. Carbamoyl phosphate + L-Ornithine <=> Orthophosphate + L-Citrulline (R01398, EC 2.1.3.3). Catalysed by ornithine carbamoyltransferase: argF (DET1394).
Step 2: L-Citrulline + L-Aspartate <=> N-(L-Arginino)succinate. ATP + L-Citrulline + L-Aspartate <=> AMP + Diphosphate + N-(L-Arginino)succinate (R01954, EC 6.3.4.5). Catalysed by argininosuccinate synthase: argG (DET1260).
Step 3: N-(L-Arginino)succinate <=> L-Arginine + Fumarate. N-(L-Arginino)succinate <=> Fumarate + L-Arginine (R01086, EC 4.3.2.1). Catalysed by argininosuccinate lyase: argH (DET1261).

[Cysteine biosynthesis, serine => cysteine (module M00021, complete in this genome)]
Step 1: L-Serine <=> O-Acetyl-L-serine. L-Serine + Acetyl-CoA <=> O-Acetyl-L-serine + CoA (R00586, EC 2.3.1.30). Catalysed by serine O-acetyltransferase: cysE (DET1588).
Step 2: O-Acetyl-L-serine + Hydrogen sulfide <=> L-Cysteine. O-Acetyl-L-serine + Hydrogen sulfide <=> L-Cysteine + Acetate (R00897, EC 2.5.1.47). Catalysed by cysteine synthase: cysK (DET1135).

[De novo purine biosynthesis, PRPP + glutamine => IMP (module M00048, partly present)]
Step 1: 5-Phospho-alpha-D-ribose 1-diphosphate + L-Glutamine <=> 5-Phosphoribosylamine. 5-Phosphoribosylamine + Diphosphate + L-Glutamate <=> L-Glutamine + 5-Phospho-alpha-D-ribose 1-diphosphate + H2O (R01072, EC 2.4.2.14). Catalysed by amidophosphoribosyltransferase: purF (DET1415).
Step 2: 5-Phosphoribosylamine <=> 5'-Phosphoribosylglycinamide. ATP + 5-Phosphoribosylamine + Glycine <=> ADP + Orthophosphate + 5'-Phosphoribosylglycinamide (R04144, EC 6.3.4.13). Catalysed by phosphoribosylamine---glycine ligase: purD (DET0838).
Step 3: 5'-Phosphoribosylglycinamide <=> 5'-Phosphoribosyl-N-formylglycinamide. 10-Formyltetrahydrofolate + 5'-Phosphoribosylglycinamide <=> Tetrahydrofolate + 5'-Phosphoribosyl-N-formylglycinamide (R04325, EC 2.1.2.2). Catalysed by phosphoribosylglycinamide formyltransferase 1: DET0712.
Step 4: 5'-Phosphoribosyl-N-formylglycinamide <=> 2-(Formamido)-N1-(5'-phosphoribosyl)acetamidine. ATP + 5'-Phosphoribosyl-N-formylglycinamide + L-Glutamine + H2O <=> ADP + Orthophosphate + 2-(Formamido)-N1-(5'-phosphoribosyl)acetamidine + L-Glutamate (R04463, EC 6.3.5.3). Catalysed by phosphoribosylformylglycinamidine synthase subunit PurQ / glutaminase: purQ (DET0378); phosphoribosylformylglycinamidine synthase subunit PurSL: purL (DET0379).
Step 5: 2-(Formamido)-N1-(5'-phosphoribosyl)acetamidine <=> Aminoimidazole ribotide. ATP + 2-(Formamido)-N1-(5'-phosphoribosyl)acetamidine <=> ADP + Orthophosphate + Aminoimidazole ribotide (R04208, EC 6.3.3.1). Catalysed by phosphoribosylformylglycinamidine cyclo-ligase: purM (DET1416).
Step 6: Aminoimidazole ribotide <=> 5-Carboxyamino-1-(5-phospho-D-ribosyl)imidazole. Reaction R07404. No gene is listed for this step.
Step 7: 5-Carboxyamino-1-(5-phospho-D-ribosyl)imidazole <=> 1-(5-Phospho-D-ribosyl)-5-amino-4-imidazolecarboxylate (R07405, EC 5.4.99.18). Catalysed by 5-(carboxyamino)imidazole ribonucleotide mutase: purE (DET0839).
Step 8: 1-(5-Phospho-D-ribosyl)-5-amino-4-imidazolecarboxylate <=> 1-(5'-Phosphoribosyl)-5-amino-4-(N-succinocarboxamide)-imidazole. ATP + 1-(5-Phospho-D-ribosyl)-5-amino-4-imidazolecarboxylate + L-Aspartate <=> ADP + Orthophosphate + 1-(5'-Phosphoribosyl)-5-amino-4-(N-succinocarboxamide)-imidazole (R04591, EC 6.3.2.6). Catalysed by phosphoribosylaminoimidazole-succinocarboxamide synthase: purC (DET0841).
Step 9: 1-(5'-Phosphoribosyl)-5-amino-4-(N-succinocarboxamide)-imidazole <=> 1-(5'-Phosphoribosyl)-5-amino-4-imidazolecarboxamide. 1-(5'-Phosphoribosyl)-5-amino-4-(N-succinocarboxamide)-imidazole <=> Fumarate + 1-(5'-Phosphoribosyl)-5-amino-4-imidazolecarboxamide (R04559, EC 4.3.2.2). Catalysed by adenylosuccinate lyase: purB.
Step 10: 1-(5'-Phosphoribosyl)-5-amino-4-imidazolecarboxamide <=> 1-(5'-Phosphoribosyl)-5-formamido-4-imidazolecarboxamide. 10-Formyltetrahydrofolate + 1-(5'-Phosphoribosyl)-5-amino-4-imidazolecarboxamide <=> Tetrahydrofolate + 1-(5'-Phosphoribosyl)-5-formamido-4-imidazolecarboxamide (R04560, EC 2.1.2.3). Catalysed by phosphoribosylaminoimidazolecarboxamide formyltransferase / IMP cyclohydrolase: purH (DET1417).
Step 11: 1-(5'-Phosphoribosyl)-5-formamido-4-imidazolecarboxamide <=> IMP. IMP + H2O <=> 1-(5'-Phosphoribosyl)-5-formamido-4-imidazolecarboxamide (R01127, EC 3.5.4.10). Catalysed by phosphoribosylaminoimidazolecarboxamide formyltransferase / IMP cyclohydrolase: purH.

[Reductive pentose phosphate cycle (Calvin cycle) (module M00165, partly present)]
Step 1: CO2 + D-Ribulose 1,5-bisphosphate <=> 3-Phospho-D-glycerate. Reaction R00024. No gene is listed for this step.
Step 2: 3-Phospho-D-glycerate <=> 3-Phospho-D-glyceroyl phosphate. ATP + 3-Phospho-D-glycerate <=> ADP + 3-Phospho-D-glyceroyl phosphate (R01512, EC 2.7.2.3). Catalysed by phosphoglycerate kinase: pgk (DET0744).
Step 3: 3-Phospho-D-glyceroyl phosphate <=> D-Glyceraldehyde 3-phosphate. D-Glyceraldehyde 3-phosphate + Orthophosphate + NAD+ <=> 3-Phospho-D-glyceroyl phosphate + NADH + H+ (R01061, EC 1.2.1.12). Catalysed by glyceraldehyde 3-phosphate dehydrogenase (phosphorylating): gap (DET0590).
Step 4: D-Glyceraldehyde 3-phosphate <=> Glycerone phosphate (R01015, EC 5.3.1.1). Catalysed by triosephosphate isomerase (TIM): tpiA (DET0742).
Step 5: D-Glyceraldehyde 3-phosphate + Glycerone phosphate <=> D-Fructose 1,6-bisphosphate. D-Fructose 1,6-bisphosphate <=> Glycerone phosphate + D-Glyceraldehyde 3-phosphate (R01068, EC 4.1.2.13). Catalysed by fructose 1,6-bisphosphate aldolase/phosphatase: DET1225.
Step 6: D-Fructose 1,6-bisphosphate <=> D-Fructose 6-phosphate. D-Fructose 1,6-bisphosphate + H2O <=> D-Fructose 6-phosphate + Orthophosphate (R00762, EC 3.1.3.11). Catalysed by fructose 1,6-bisphosphate aldolase/phosphatase: DET1225.
Step 7: D-Fructose 6-phosphate + D-Glyceraldehyde 3-phosphate <=> D-Erythrose 4-phosphate + D-Xylulose 5-phosphate. Reaction R01067 (tkt-1, tkt-2), as in step 1 of module M00007.
Step 8: D-Erythrose 4-phosphate + Glycerone phosphate <=> Sedoheptulose 1,7-bisphosphate. Reaction R01829. No gene is listed for this step.
Step 9: From the product of step 7: D-Erythrose 4-phosphate + D-Fructose 6-phosphate <=> Sedoheptulose 7-phosphate + D-Glyceraldehyde 3-phosphate. Reaction R08575 (DET1409), as in step 2 of module M00007.
Step 10: From the product of step 8: Sedoheptulose 1,7-bisphosphate <=> Sedoheptulose 7-phosphate. Reaction R01845. No gene is listed for this step.
Step 11: Sedoheptulose 7-phosphate + D-Glyceraldehyde 3-phosphate <=> D-Ribose 5-phosphate + D-Xylulose 5-phosphate. Reaction R01641 (tkt-1, tkt-2), as in step 3 of module M00007.
Step 12: D-Ribose 5-phosphate <=> D-Ribulose 5-phosphate. Reaction R01056 (DET0643, DET0677), as in step 5 of module M00007.
Step 13: From the product of step 11: D-Xylulose 5-phosphate <=> D-Ribulose 5-phosphate. Reaction R01529 (DET0642, DET0676), as in step 4 of module M00007.
Step 14: D-Ribulose 5-phosphate <=> D-Ribulose 1,5-bisphosphate. Reaction R01523. No gene is listed for this step.

[Glycolysis (Embden-Meyerhof pathway), glucose => pyruvate (module M00001, partly present)]
Step 1: alpha-D-Glucose <=> alpha-D-Glucose 6-phosphate. ATP + alpha-D-Glucose <=> ADP + alpha-D-Glucose 6-phosphate (R01786, EC 2.7.1.2). Catalysed by glucokinase: DET0049.
Step 2: alpha-D-Glucose 6-phosphate <=> D-Fructose 6-phosphate (R13199, EC 5.3.1.9). Catalysed by glucose/mannose-6-phosphate isomerase: DET0509.
Step 3: D-Fructose 6-phosphate <=> D-Fructose 1,6-bisphosphate. ATP + D-Fructose 6-phosphate <=> ADP + D-Fructose 1,6-bisphosphate (R00756, EC 2.7.1.11). Catalysed by 6-phosphofructokinase 2: DET1346.
Step 4: D-Fructose 1,6-bisphosphate <=> Glycerone phosphate + D-Glyceraldehyde 3-phosphate. Reaction R01068 (DET1225), as in step 5 of module M00165.
Step 5: Glycerone phosphate <=> D-Glyceraldehyde 3-phosphate. Reaction R01015 (tpiA), as in step 4 of module M00165.
Step 6: D-Glyceraldehyde 3-phosphate <=> 3-Phospho-D-glyceroyl phosphate. Reaction R01061 (gap), as in step 3 of module M00165.
Step 7: 3-Phospho-D-glyceroyl phosphate <=> 3-Phospho-D-glycerate. Reaction R01512 (pgk), as in step 2 of module M00165.
Step 8: 3-Phospho-D-glycerate <=> 2-Phospho-D-glycerate. 2-Phospho-D-glycerate <=> 3-Phospho-D-glycerate (R01518, EC 5.4.2.12). Catalysed by 2,3-bisphosphoglycerate-independent phosphoglycerate mutase: DET0743, DET1635.
Step 9: 2-Phospho-D-glycerate <=> Phosphoenolpyruvate. 2-Phospho-D-glycerate <=> Phosphoenolpyruvate + H2O (R00658, EC 4.2.1.11). Catalysed by enolase 1/2/3: eno (DET0593).
Step 10: Phosphoenolpyruvate <=> Pyruvate. Reaction R00200. No gene is listed for this step.

[Riboflavin biosynthesis, plants and bacteria, GTP => riboflavin/FMN/FAD (module M00125, partly present)]
Step 1: GTP <=> 2,5-Diamino-6-(5-phospho-D-ribosylamino)pyrimidin-4(3H)-one. GTP + 4 H2O <=> Formate + 2,5-Diamino-6-(5-phospho-D-ribosylamino)pyrimidin-4(3H)-one + 2 Orthophosphate (R00425, EC 3.5.4.25). Catalysed by 3,4-dihydroxy 2-butanone 4-phosphate synthase / GTP cyclohydrolase II: ribBA (DET1188).
Step 2: 2,5-Diamino-6-(5-phospho-D-ribosylamino)pyrimidin-4(3H)-one <=> 5-Amino-6-(5'-phosphoribosylamino)uracil. 2,5-Diamino-6-(5-phospho-D-ribosylamino)pyrimidin-4(3H)-one + H2O <=> 5-Amino-6-(5'-phosphoribosylamino)uracil + Ammonia (R03459, EC 3.5.4.26). Catalysed by diaminohydroxyphosphoribosylaminopyrimidine deaminase / 5-amino-6-(5-phosphoribosylamino)uracil reductase: ribD (DET1190).
Step 3: 5-Amino-6-(5'-phosphoribosylamino)uracil <=> 5-Amino-6-(5'-phospho-D-ribitylamino)uracil. 5-Amino-6-(5'-phospho-D-ribitylamino)uracil + NADP+ <=> 5-Amino-6-(5'-phosphoribosylamino)uracil + NADPH + H+ (R03458, EC 1.1.1.193). Catalysed by diaminohydroxyphosphoribosylaminopyrimidine deaminase / 5-amino-6-(5-phosphoribosylamino)uracil reductase: ribD.
Step 4: 5-Amino-6-(5'-phospho-D-ribitylamino)uracil <=> 5-Amino-6-(1-D-ribitylamino)uracil. Reaction R07280. No gene is listed for this step.
Step 5: New starting compound: D-Ribulose 5-phosphate <=> L-3,4-Dihydroxybutan-2-one 4-phosphate. D-Ribulose 5-phosphate <=> L-3,4-Dihydroxybutan-2-one 4-phosphate + Formate (R07281, EC 4.1.99.12). Catalysed by 3,4-dihydroxy 2-butanone 4-phosphate synthase / GTP cyclohydrolase II: ribBA.
Step 6: 5-Amino-6-(1-D-ribitylamino)uracil + L-3,4-Dihydroxybutan-2-one 4-phosphate <=> 6,7-Dimethyl-8-(D-ribityl)lumazine. 5-Amino-6-(1-D-ribitylamino)uracil + L-3,4-Dihydroxybutan-2-one 4-phosphate <=> 6,7-Dimethyl-8-(D-ribityl)lumazine + 2 H2O + Orthophosphate (R04457, EC 2.5.1.78). Catalysed by 6,7-dimethyl-8-ribityllumazine synthase: ribH (DET1187).
Step 7: 6,7-Dimethyl-8-(D-ribityl)lumazine <=> Riboflavin. 2 6,7-Dimethyl-8-(D-ribityl)lumazine <=> Riboflavin + 5-Amino-6-(1-D-ribitylamino)uracil (R00066, EC 2.5.1.9). Catalysed by riboflavin synthase: ribE (DET1189).
Step 8: Riboflavin <=> FMN. ATP + Riboflavin <=> ADP + FMN (R00549, EC 2.7.1.26). Catalysed by riboflavin kinase / FMN adenylyltransferase: ribF (DET0602).
Step 9: FMN <=> FAD. ATP + FMN <=> Diphosphate + FAD (R00161, EC 2.7.7.2). Catalysed by riboflavin kinase / FMN adenylyltransferase: ribF.

[Histidine biosynthesis, PRPP => histidine (module M00026, partly present)]
Step 1: 5-Phospho-alpha-D-ribose 1-diphosphate <=> 1-(5-Phospho-D-ribosyl)-ATP. 1-(5-Phospho-D-ribosyl)-ATP + Diphosphate <=> ATP + 5-Phospho-alpha-D-ribose 1-diphosphate (R01071, EC 2.4.2.17). Catalysed by ATP phosphoribosyltransferase: DET0845.
Step 2: 1-(5-Phospho-D-ribosyl)-ATP <=> Phosphoribosyl-AMP. Reaction R04035. No gene is listed for this step.
Step 3: Phosphoribosyl-AMP <=> 5-(5-Phospho-D-ribosylaminoformimino)-1-(5-phosphoribosyl)-imidazole-4-carboxamide. Phosphoribosyl-AMP + H2O <=> 5-(5-Phospho-D-ribosylaminoformimino)-1-(5-phosphoribosyl)-imidazole-4-carboxamide (R04037, EC 3.5.4.19). Catalysed by phosphoribosyl-AMP cyclohydrolase: hisI (DET1329).
Step 4: 5-(5-Phospho-D-ribosylaminoformimino)-1-(5-phosphoribosyl)-imidazole-4-carboxamide <=> N-(5'-Phospho-D-1'-ribulosylformimino)-5-amino-1-(5''-phospho-D-ribosyl)-4-imidazolecarboxamide (R04640, EC 5.3.1.16). Catalysed by phosphoribosylformimino-5-aminoimidazole carboxamide ribotide isomerase: hisA (DET1331).
Step 5: N-(5'-Phospho-D-1'-ribulosylformimino)-5-amino-1-(5''-phospho-D-ribosyl)-4-imidazolecarboxamide <=> D-erythro-1-(Imidazol-4-yl)glycerol 3-phosphate. N-(5'-Phospho-D-1'-ribulosylformimino)-5-amino-1-(5''-phospho-D-ribosyl)-4-imidazolecarboxamide + L-Glutamine <=> D-erythro-1-(Imidazol-4-yl)glycerol 3-phosphate + 1-(5'-Phosphoribosyl)-5-amino-4-imidazolecarboxamide + L-Glutamate (R04558, EC 4.3.2.10). Catalysed by imidazole glycerol-phosphate synthase subunit HisF: DET0960, hisF (DET1129); imidazole glycerol-phosphate synthase subunit HisH: hisH (DET1132).
Step 6: D-erythro-1-(Imidazol-4-yl)glycerol 3-phosphate <=> 3-(Imidazol-4-yl)-2-oxopropyl phosphate. D-erythro-1-(Imidazol-4-yl)glycerol 3-phosphate <=> 3-(Imidazol-4-yl)-2-oxopropyl phosphate + H2O (R03457, EC 4.2.1.19). Catalysed by imidazoleglycerol-phosphate dehydratase: hisB (DET0842).
Step 7: 3-(Imidazol-4-yl)-2-oxopropyl phosphate <=> L-Histidinol phosphate. L-Histidinol phosphate + 2-Oxoglutarate <=> 3-(Imidazol-4-yl)-2-oxopropyl phosphate + L-Glutamate (R03243, EC 2.6.1.9). Catalysed by histidinol-phosphate aminotransferase: DET0655, DET0689, hisC (DET0843).
Step 8: L-Histidinol phosphate <=> L-Histidinol. Reaction R03013. No gene is listed for this step.
Step 9: L-Histidinol <=> L-Histidinal. L-Histidinol + NAD+ <=> L-Histidinal + NADH + H+ (R03012, EC 1.1.1.23). Catalysed by histidinol dehydrogenase: hisD (DET0844).
Step 10: L-Histidinal <=> L-Histidine. L-Histidinal + H2O + NAD+ <=> L-Histidine + NADH + H+ (R01163, EC 1.1.1.23). Catalysed by histidinol dehydrogenase: hisD.

[Deoxyribonucleotide biosynthesis, ADP/GDP/CDP/UDP => dATP/dGTP/dCTP/dUTP (module M00053, partly present)]
Step 1: ADP <=> dADP. dADP + Thioredoxin disulfide + H2O <=> Thioredoxin + ADP (R02017, EC 1.17.4.1). Catalysed by ribonucleoside-diphosphate reductase alpha chain: nrd-1 (DET0244), nrd-2 (DET0345), nrd-3 (DET0623).
Step 2: dADP <=> dATP. ATP + dADP <=> ADP + dATP (R01137, EC 2.7.4.6). Catalysed by nucleoside-diphosphate kinase: ndk.
Step 3: New starting compound: GDP <=> dGDP. dGDP + Thioredoxin disulfide + H2O <=> GDP + Thioredoxin (R02019, EC 1.17.4.1). Catalysed by ribonucleoside-diphosphate reductase alpha chain: nrd-1, nrd-2, nrd-3.
Step 4: dGDP <=> dGTP. ATP + dGDP <=> ADP + dGTP (R01857, EC 2.7.4.6). Catalysed by nucleoside-diphosphate kinase: ndk.
Step 5: New starting compound: CDP <=> dCDP. dCDP + Thioredoxin disulfide + H2O <=> Thioredoxin + CDP (R02024, EC 1.17.4.1). Catalysed by ribonucleoside-diphosphate reductase alpha chain: nrd-1, nrd-2, nrd-3.
Step 6: dCDP <=> dCTP. ATP + dCDP <=> ADP + dCTP (R02326, EC 2.7.4.6). Catalysed by nucleoside-diphosphate kinase: ndk.
Step 7: New starting compound: UDP <=> dUDP. dUDP + Thioredoxin disulfide + H2O <=> Thioredoxin + UDP (R02018, EC 1.17.4.1). Catalysed by ribonucleoside-diphosphate reductase alpha chain: nrd-1, nrd-2, nrd-3.
